Cofactor and Prosthetic Group Metabolism in an organism or community that the file does not name
Subsystem of SRR9220424.asm1 (Gibbons-Lab/2021_microbiome_course_data), a genome-scale metabolic model of an organism or community that the file does not name. It holds 19 reactions and 21 genes.
The model file names no subsystems; reactions are grouped by the subsystem or pathway that their identifiers have in BiGG, VMH, KEGG or MetaCyc, so a group may be only a fragment of its pathway.

1. Aminopyrimidine aminohydrolase (AMPAH)
   H2O + Thiamin => 4-Amino-5-hydroxymethyl-2-methylpyrimidine + 4-Methyl-5-(2-hydroxyethyl)-thiazole + H+  (cytosol)

2. Hydroxymethylpyrimidine kinase (ATP) (HMPK1_1)
   4-Amino-5-hydroxymethyl-2-methylpyrimidine + ATP => 4-Amino-2-methyl-5-phosphomethylpyrimidine + ADP + H+  (cytosol)
   Genes: k79_444_6

3. 4-(cytidine 5'-diphospho)-2-C-methyl-D-erythritol kinase (CDPMEK_1)
   4-(cytidine 5'-diphospho)-2-C-methyl-D-erythritol + ATP => 2-phospho-4-(cytidine 5'-diphospho)-2-C-methyl-D-erythritol + ADP + H+  (cytosol)
   Genes: k79_470_7

4. GTP cyclohydrolase II (GTPCII_1)
   GTP + 3 H2O => 2 5 Diamino 6 hydroxy 4 5 phosphoribosylamino pyrimidine + Formate + 2 H+ + Diphosphate  (cytosol)
   Genes: k79_236_14

5. ATP:GTP 3'-diphosphotransferase (GTPDPK_1), EC 2.7.6.5
   ATP + GTP => AMP + Guanosine 3'-diphosphate 5'-triphosphate + H+  (cytosol)
   Genes: k79_167_31 or k79_218_10 or k79_472_30
   Rhea 22088, 22089; KEGG R00429; MetaNetX MNXR100457

6. 6-hydroxymethyl-dihydropterin pyrophosphokinase (HPPK2_1)
   6-hydroxymethyl dihydropterin + ATP => 6-hydroxymethyl-dihydropterin pyrophosphate + AMP + H+  (cytosol)
   Genes: k79_347_8

7. Nucleotide phosphatase (NP1_1)
   Nicotinate D-ribonucleoside + Phosphate <=> Nicotinate + Alpha-D-Ribose 1-phosphate + H+  (cytosol)
   Genes: k79_112_2

8. Purine-nucleoside phosphorylase (PNP_1)
   Phosphate + N Ribosylnicotinamide <=> Nicotinamide + Alpha-D-Ribose 1-phosphate + H+  (cytosol)
   Genes: k79_112_2

9. Pantothenate synthase (PANTS_1)
   Beta-Alanine + ATP + (R)-Pantoate => AMP + (R)-Pantothenate + Diphosphate + H+  (cytosol)
   Genes: k79_21_21

10. Phosphopantothenate-cysteine ligase (PPNCL2_1)
   D-4'-Phosphopantothenate + CTP + L-Cysteine => N-((R)-4-Phosphopantothenoyl)-L-cysteine + CMP + Diphosphate + H+  (cytosol)
   Genes: k79_298_9

11. Pyridoxal kinase (PYDXK_1)
   ATP + Pyridoxal => ADP + Pyridoxal 5'-phosphate + H+  (cytosol)
   Genes: k79_444_6

12. Riboflavin synthase (RBFSa_1)
   4-(1-D-Ribitylamino)-5-aminouracil + 3,4-dihydroxy-2-butanone 4-phosphate => 6,7-Dimethyl-8-(1-D-ribityl)lumazine + 2 H2O + Phosphate  (cytosol)
   Genes: k79_236_15

13. Staphyloferrin A Mediated Iron Acquisition (SMIA1)
   Fe2+ + Staphyloferrin A <=> Iron bound extracellular staphyloferrin A  (extracellular space)
   Genes: k79_151_6

14. Staphyloferrin B Mediated Iron Acquisition (SMIB1)
   Fe2+ + Staphyloferrin B <=> Iron bound extracellular staphyloferrin B  (extracellular space)
   Genes: k79_151_6

15. Hydrogen peroxide reductase (thioredoxin) (THIORDXi), EC 1.11.1.15, 1.11.1.16
   Hydrogen peroxide + Reduced thioredoxin => 2 H2O + Oxidized thioredoxin  (cytosol)
   Genes: k79_172_3 or k79_389_11 or k79_464_2 or k79_521_57 or k79_555_11 or (k79_172_3 and k79_389_11) or (k79_389_11 and k79_521_57)
   MetaNetX MNXR104815

16. Thiazole phosphate synthesis (THZPSN_1)
   ATP + L-Cysteine + 1-deoxy-D-xylulose 5-phosphate + L-Tyrosine => 4-Hydroxy-benzyl alcohol + 4-Methyl-5-(2-phosphoethyl)-thiazole + L-Alanine + AMP + CO2 + H2O + Diphosphate + H+  (cytosol)
   Genes: k79_340_9 or k79_38_6

17. Uroporphyrinogen methyltransferase (UPP3MT_3)
   2 S-Adenosyl-L-methionine + Uroporphyrinogen III => 2 S-Adenosyl-L-homocysteine + Dihydrosirohydrochlorin + H+  (cytosol)
   Genes: k79_247_8

18. GcvH-L complex ADP ribosylation (GCVHADPr)
   N-Lipoyl gcvh-L protein + Nicotinamide adenine dinucleotide => N-Lipoyl ADP-ribose gcvh-L protein + Nicotinamide  (cytosol)
   Genes: k79_522_15

19. GcvH-L complex reverse ADP ribosylation (GCVHRADPr)
   N-Lipoyl ADP-ribose gcvh-L protein + H2O => ADPribose + N-Lipoyl gcvh-L protein + H+  (cytosol)